Pathway: Ubiquinone and other terpenoid-quinone biosynthesis - Shewanella baltica BA175
KEGG pathway sbb00130
Organism: Shewanella baltica BA175 (Prokaryotes > Bacteria > other Gammaproteobacteria > Shewanella)
Projected from a reference pathway through KEGG orthologs, so not all of it need apply to this organism.
Class: Metabolism > Metabolism of cofactors and vitamins

Menaquinone biosynthesis, chorismate (+ polyprenyl-PP) => menaquinol (module M00116, complete in this genome):
1) Chorismate <=> Isochorismate (R01717, EC 5.4.4.2). Catalysed by menaquinone-specific isochorismate synthase: Sbal175_4239.
2) Isochorismate => 2-Succinyl-5-enolpyruvyl-6-hydroxy-3-cyclohexene-1-carboxylate. Isochorismate + 2-Oxoglutarate <=> 2-Succinyl-5-enolpyruvyl-6-hydroxy-3-cyclohexene-1-carboxylate + CO2 (R08165, EC 2.2.1.9). Catalysed by 2-succinyl-5-enolpyruvyl-6-hydroxy-3-cyclohexene-1-carboxylate synthase: Sbal175_4068.
3) 2-Succinyl-5-enolpyruvyl-6-hydroxy-3-cyclohexene-1-carboxylate => (1R,6R)-6-Hydroxy-2-succinylcyclohexa-2,4-diene-1-carboxylate. 2-Succinyl-5-enolpyruvyl-6-hydroxy-3-cyclohexene-1-carboxylate <=> (1R,6R)-6-Hydroxy-2-succinylcyclohexa-2,4-diene-1-carboxylate + Pyruvate (R08166, EC 4.2.99.20). Catalysed by 2-succinyl-6-hydroxy-2,4-cyclohexadiene-1-carboxylate synthase: Sbal175_4069.
4) (1R,6R)-6-Hydroxy-2-succinylcyclohexa-2,4-diene-1-carboxylate => 2-Succinylbenzoate. 2-Succinylbenzoate + H2O <=> (1R,6R)-6-Hydroxy-2-succinylcyclohexa-2,4-diene-1-carboxylate (R04031, EC 4.2.1.113). Catalysed by o-succinylbenzoate synthase: Sbal175_4070.
5) 2-Succinylbenzoate => 2-Succinylbenzoyl-CoA. ATP + 2-Succinylbenzoate + CoA <=> AMP + Diphosphate + 2-Succinylbenzoyl-CoA (R04030, EC 6.2.1.26). Catalysed by o-succinylbenzoate---CoA ligase: Sbal175_4071.
6) 2-Succinylbenzoyl-CoA <=> 1,4-Dihydroxy-2-naphthoyl-CoA. 2-Succinylbenzoyl-CoA <=> 1,4-Dihydroxy-2-naphthoyl-CoA + H2O (R07263, EC 4.1.3.36). Catalysed by naphthoate synthase: Sbal175_4287.
7) 1,4-Dihydroxy-2-naphthoyl-CoA => 1,4-Dihydroxy-2-naphthoate. 1,4-Dihydroxy-2-naphthoyl-CoA + H2O <=> 1,4-Dihydroxy-2-naphthoate + CoA (R07262, EC 3.1.2.28). Catalysed by 1,4-dihydroxy-2-naphthoyl-CoA hydrolase: Sbal175_3376.
8) 1,4-Dihydroxy-2-naphthoate + all-trans-Polyprenyl diphosphate => Demethylmenaquinol. all-trans-Polyprenyl diphosphate + 1,4-Dihydroxy-2-naphthoate <=> Demethylmenaquinol + Diphosphate + CO2 (R10757, EC 2.5.1.74). Catalysed by 1,4-dihydroxy-2-naphthoate polyprenyltransferase: Sbal175_1531.
9) Demethylmenaquinol => Menaquinol. Demethylmenaquinol + S-Adenosyl-L-methionine <=> Menaquinol + S-Adenosyl-L-homocysteine (R09736, EC 2.1.1.163). Catalysed by demethylmenaquinone methyltransferase / 2-methoxy-6-polyprenyl-1,4-benzoquinol methylase: Sbal175_0514.

Ubiquinone biosynthesis, prokaryotes, chorismate (+ polyprenyl-PP) => ubiquinol (module M00117, complete in this genome):
1) Chorismate <=> 4-Hydroxybenzoate. 4-Hydroxybenzoate + Pyruvate <=> Chorismate (R01302, EC 4.1.3.40). Catalysed by chorismate lyase: Sbal175_0165.
2) 4-Hydroxybenzoate + all-trans-Polyprenyl diphosphate => 4-Hydroxy-3-polyprenylbenzoate. all-trans-Polyprenyl diphosphate + 4-Hydroxybenzoate <=> 4-Hydroxy-3-polyprenylbenzoate + Diphosphate (R05000, EC 2.5.1.39). Catalysed by 4-hydroxybenzoate polyprenyltransferase: Sbal175_3799.
3) 4-Hydroxy-3-polyprenylbenzoate => 2-Polyprenylphenol. 2-Polyprenylphenol + CO2 <=> 4-Hydroxy-3-polyprenylbenzoate (R04985, EC 4.1.1.98). Catalysed by 4-hydroxy-3-polyprenylbenzoate decarboxylase: Sbal175_3780; flavin prenyltransferase: Sbal175_3504.
4) 2-Polyprenylphenol => 2-Polyprenyl-6-hydroxyphenol. 2-Polyprenylphenol + NADPH + H+ + Oxygen <=> 2-Polyprenyl-6-hydroxyphenol + NADP+ + H2O (R08768, EC 1.14.13.240). Catalysed by 2-polyprenylphenol 6-hydroxylase: Sbal175_3599.
5) 2-Polyprenyl-6-hydroxyphenol => 2-Polyprenyl-6-methoxyphenol. 2-Polyprenyl-6-hydroxyphenol + S-Adenosyl-L-methionine <=> 2-Polyprenyl-6-methoxyphenol + S-Adenosyl-L-homocysteine (R08769, EC 2.1.1.222). Catalysed by 2-polyprenyl-6-hydroxyphenyl methylase / 3-demethylubiquinone-9 3-methyltransferase: Sbal175_2118.
6) 2-Polyprenyl-6-methoxyphenol => 2-Methoxy-6-all-trans-polyprenyl-1,4-benzoquinol. 2-Polyprenyl-6-methoxyphenol + Oxygen <=> 2-Methoxy-6-all-trans-polyprenyl-1,4-benzoquinol + H2O (R12658, EC 1.14.13.-). Catalysed by 2-octaprenyl-6-methoxyphenol hydroxylase: Sbal175_3600.
7) 2-Methoxy-6-all-trans-polyprenyl-1,4-benzoquinol => 5-Methoxy-2-methyl-3-(all-trans-polyprenyl)benzene-1,4-diol. S-Adenosyl-L-methionine + 2-Methoxy-6-all-trans-polyprenyl-1,4-benzoquinol <=> S-Adenosyl-L-homocysteine + 5-Methoxy-2-methyl-3-(all-trans-polyprenyl)benzene-1,4-diol (R09737, EC 2.1.1.201). Catalysed by demethylmenaquinone methyltransferase / 2-methoxy-6-polyprenyl-1,4-benzoquinol methylase: Sbal175_0514.
8) 5-Methoxy-2-methyl-3-(all-trans-polyprenyl)benzene-1,4-diol => 3-Demethylubiquinol. 5-Methoxy-2-methyl-3-(all-trans-polyprenyl)benzene-1,4-diol + Reduced acceptor + Oxygen <=> 3-Demethylubiquinol + Acceptor + H2O (R12067, EC 1.14.99.60). Catalysed by 3-demethoxyubiquinol 3-hydroxylase: Sbal175_1106.
9) 3-Demethylubiquinol => Ubiquinol. S-Adenosyl-L-methionine + 3-Demethylubiquinol <=> S-Adenosyl-L-homocysteine + Ubiquinol (R12657, EC 2.1.1.64). Catalysed by 2-polyprenyl-6-hydroxyphenyl methylase / 3-demethylubiquinone-9 3-methyltransferase: Sbal175_2118.

Ubiquinone biosynthesis, O2-independent, prokaryotes, chorismate (+ polyprenyl-PP) => ubiquinol (module M00989, complete in this genome):
1) Chorismate <=> 4-Hydroxybenzoate. Reaction R01302 (Sbal175_0165), as in step 1 of module M00117.
2) 4-Hydroxybenzoate + all-trans-Polyprenyl diphosphate => 4-Hydroxy-3-polyprenylbenzoate. Reaction R05000 (Sbal175_3799), as in step 2 of module M00117.
3) 4-Hydroxy-3-polyprenylbenzoate => 2-Polyprenylphenol. Reaction R04985 (Sbal175_3780, Sbal175_3504), as in step 3 of module M00117.
4) 2-Polyprenylphenol => 2-Polyprenyl-6-hydroxyphenol. 2-Polyprenylphenol + Prephenate + Acceptor <=> 2-Polyprenyl-6-hydroxyphenol + Phenylpyruvate + CO2 + Reduced acceptor (R13439, EC 1.97.1.15). Catalysed by 2-(all-trans-polyprenyl)phenol 6-hydroxylase (prephenate) UbiU: Sbal175_1165; 2-(all-trans-polyprenyl)phenol 6-hydroxylase (prephenate) UbiV: Sbal175_1164.
5) 2-Polyprenyl-6-hydroxyphenol => 2-Polyprenyl-6-methoxyphenol. Reaction R08769 (Sbal175_2118), as in step 5 of module M00117.
6) 2-Polyprenyl-6-methoxyphenol => 2-Methoxy-6-all-trans-polyprenyl-1,4-benzoquinol. 2-Polyprenyl-6-methoxyphenol + Prephenate + Acceptor <=> 2-Methoxy-6-all-trans-polyprenyl-1,4-benzoquinol + Phenylpyruvate + CO2 + Reduced acceptor (R13440, EC 1.97.1.15). Catalysed by 2-(all-trans-polyprenyl)phenol 6-hydroxylase (prephenate) UbiU: Sbal175_1165; 2-(all-trans-polyprenyl)phenol 6-hydroxylase (prephenate) UbiV: Sbal175_1164.
7) 2-Methoxy-6-all-trans-polyprenyl-1,4-benzoquinol => 5-Methoxy-2-methyl-3-(all-trans-polyprenyl)benzene-1,4-diol. Reaction R09737 (Sbal175_0514), as in step 7 of module M00117.
8) 5-Methoxy-2-methyl-3-(all-trans-polyprenyl)benzene-1,4-diol => 3-Demethylubiquinol. 5-Methoxy-2-methyl-3-(all-trans-polyprenyl)benzene-1,4-diol + Prephenate + Acceptor <=> 3-Demethylubiquinol + Phenylpyruvate + CO2 + Reduced acceptor (R13441, EC 1.97.1.15). Catalysed by 2-(all-trans-polyprenyl)phenol 6-hydroxylase (prephenate) UbiU: Sbal175_1165; 2-(all-trans-polyprenyl)phenol 6-hydroxylase (prephenate) UbiV: Sbal175_1164.
9) 3-Demethylubiquinol => Ubiquinol. Reaction R12657 (Sbal175_2118), as in step 9 of module M00117.

Further reactions:
- Links 2-Polyprenyl-3-methyl-6-methoxy-1,4-benzoquinone and 2-Polyprenyl-3-methyl-5-hydroxy-6-methoxy-1,4-benzoquinone. 2-Polyprenyl-3-methyl-6-methoxy-1,4-benzoquinone + Reduced acceptor + Oxygen <=> 2-Polyprenyl-3-methyl-5-hydroxy-6-methoxy-1,4-benzoquinone + Acceptor + H2O (R08775, EC 1.14.13.-). Catalysed by 3-demethoxyubiquinol 3-hydroxylase: Sbal175_1106.
- 3-(4-Hydroxyphenyl)pyruvate => Homogentisate. 3-(4-Hydroxyphenyl)pyruvate + Oxygen <=> Homogentisate + CO2 (R02521, EC 1.13.11.27). Catalysed by 4-hydroxyphenylpyruvate dioxygenase: Sbal175_1714.
- 2-Polyprenyl-6-methoxyphenol + Oxygen <=> 2-Polyprenyl-6-methoxy-1,4-benzoquinone + H2O (R08773, EC 1.14.13.-). Catalysed by 2-octaprenyl-6-methoxyphenol hydroxylase: Sbal175_3600.
- 2-Polyprenyl-6-methoxy-1,4-benzoquinone + S-Adenosyl-L-methionine <=> 2-Polyprenyl-3-methyl-6-methoxy-1,4-benzoquinone + S-Adenosyl-L-homocysteine (R08774). Catalysed by demethylmenaquinone methyltransferase / 2-methoxy-6-polyprenyl-1,4-benzoquinol methylase: Sbal175_0514.

Other genes on the map:
- Sbal175_1166: Sterol-binding domain protein [K24843]

Modules complete in this genome:
- Menaquinone biosynthesis, chorismate (+ polyprenyl-PP) => menaquinol (M00116)
- Ubiquinone biosynthesis, prokaryotes, chorismate (+ polyprenyl-PP) => ubiquinol (M00117)
- Ubiquinone biosynthesis, O2-independent, prokaryotes, chorismate (+ polyprenyl-PP) => ubiquinol (M00989)
